AGORA2 Streptococcus agalactiae GB00202: Lysine metabolism
Organism: Streptococcus agalactiae GB00202
5 reactions and 4 genes.

1. Lysine biosynthesis AAA pathway 2/AcetylCoA to Lysine
   N2-Acetyl-L-aminoadipyl-delta-phosphate + NADPH → N2-Acetyl-L-aminoadipate semialdehyde + NADP+ + phosphate  (cytosol)
   Genes: WP_000542450.1 or SAG0315_RS116330

2. N2-(D-1-carboxylethyl)-L-lysine:NADP+ oxidoreductase (L-lysine-forming)
   H2O + Lysopine + NADP+ ⇌ H+ + L-lysine + NADPH + Pyruvate  (cytosol)
   Genes: WP_001865901.1 or SAG0315_RS114525

3. dihydrodipicolinate synthase, EC 4.3.3.7
   L-Aspartate 4-semialdehyde + Pyruvate → 2,3-Dihydrodipicolinate + 2 H2O + H+  (cytosol)

4. dihydrodipicolinate reductase (NADPH), EC 1.3.1.26
   2,3-Dihydrodipicolinate + H+ + NADPH → NADP+ + 2,3,4,5-Tetrahydrodipicolinate  (cytosol)

5. 2,3,4,5-Tetrahydrodipicolinate conversion to L-2-Amino-6-oxopimelate (spontaneous)
   H2O + H+ + 2,3,4,5-Tetrahydrodipicolinate → L-2-Amino-6-oxopimelate  (cytosol)